Glycerophospholipid metabolism in Atopobium sp. UBA2090
Subsystem of 1946066.0 (lanl/friendlyNets), a genome-scale metabolic model of Atopobium sp. UBA2090. It holds 3 reactions and 1 gene.
The model file names no subsystems; reactions are grouped by the subsystem or pathway that their identifiers have in BiGG, VMH, KEGG or MetaCyc, so a group may be only a fragment of its pathway.

- NADP + Glycerol-3-phosphate ⇌ NADPH + H+ + Glycerone-phosphate in the cytosol. sn-Glycerol-3-phosphate:NADP+ 2-oxidoreductase (EC 1.1.1.94), encoded by QUC02201.1.
- NAD + Glycerol-3-phosphate ⇌ NADH + H+ + Glycerone-phosphate in the cytosol. sn-Glycerol-3-phosphate:NAD+ 2-oxidoreductase (EC 1.1.1.8, 1.1.1.94), encoded by QUC02201.1.
- CMP + 2 H+ + Glycerol-3-phosphate → H2O + CDPglycerol in the cytosol. CDPglycerol phosphoglycerohydrolase (EC 3.6.1.16), no gene assigned.